One subsystem of AGORA2 Escherichia coli DEC4A, a genome-scale metabolic model of Escherichia coli DEC4A, version 2.01: 3 reactions and 11 genes.

reaction | equation | compartment | EC | gene rule | PMID
Superoxide Dismutase | 2 H+ + 2 superoxide => Hydrogen peroxide + O2 | cytosol | 1.15.1.1 | BD60_RS03555 or (BD60_RS14820 or WP_000007283.1) or (BD60_RS14860 or BD60_RS19635) or WP_001297064.1 or WP_001296937.1 | -
hydrogen peroxide reductase (thioredoxin) | Hydrogen peroxide + Reduced thioredoxin => 2 H2O + Oxidized thioredoxin | cytosol | 1.11.1.7 | BD60_RS04225 | -
Hydrogen-Peroxide:Hydrogen-Peroxide Oxidoreductase Ec:1.11.1.6 | 2 Hydrogen peroxide => 2 H2O + O2 | cytosol | 1.11.1.6 | (BD60_RS14460 or BD60_RS03300 or BD60_RS00425) or (BD60_RS14460 or BD60_RS00425 or BD60_RS03300) | -

Subsystem: ROS detoxification